Transport, extracellular in an organism or community that the file does not name
Subsystem of 397 (emmaatlls/git_repository_emma), a genome-scale metabolic model of an organism or community that the file does not name. It holds 34 reactions and 20 genes.
The model file names no subsystems; reactions are grouped by the subsystem or pathway that their identifiers have in BiGG, VMH, KEGG or MetaCyc, so a group may be only a fragment of its pathway.

- Acetaldehyde [extracellular space] ⇌ Acetaldehyde [cytosol]. Acetaldehyde reversible transport, spontaneous (no gene).
- N-Acetyl-D-mannosamine [extracellular space] + Phosphoenolpyruvate [cytosol] → N-Acetyl-D-mannosamine 6-phosphate [cytosol] + Pyruvate [cytosol]. N-acetyl-D-mannosamine transport via PTS, encoded by NHOLFE_01101.
- 2-Oxoglutarate [extracellular space] + H+ [extracellular space] → 2-Oxoglutarate [cytosol] + H+ [cytosol]. 2 oxoglutarate reversible transport via symport, encoded by NHOLFE_04679.
- L-Alanine [extracellular space] + Sodium [extracellular space] → L-Alanine [cytosol] + Sodium [cytosol]. Alanine-Sodium symporter, encoded by NHOLFE_06159.
- L-Arginine [extracellular space] + H+ [extracellular space] → L-Arginine [cytosol] + H+ [cytosol]. L arganine reversible transport via proton symport, encoded by NHOLFE_03721.
- L-Arginine [extracellular space] ⇌ L-Arginine [cytosol]. ARGtiDF, encoded by NHOLFE_03721.
- L-Asparagine [extracellular space] + Sodium [extracellular space] → L-Asparagine [cytosol] + Sodium [cytosol]. L-asparagine transport in via sodium symport, encoded by NHOLFE_06159.
- Benzoate [extracellular space] ⇌ Benzoate [cytosol]. Benzoate transport (diffusion), spontaneous (no gene).
- L-Cysteine [extracellular space] + H+ [extracellular space] → L-Cysteine [cytosol] + H+ [cytosol]. L cysteine reversible transport via proton symport, encoded by NHOLFE_01117.
- Deoxyadenosine [extracellular space] + H+ [extracellular space] → Deoxyadenosine [cytosol] + H+ [cytosol]. Deoxyadenosine transport in via proton symport, encoded by NHOLFE_01261.
- ATP [cytosol] + Deoxyribose [extracellular space] + H2O [cytosol] → ADP [cytosol] + Deoxyribose [cytosol] + H+ [cytosol] + Phosphate [cytosol]. Deoxyribose transport via ABC system, encoded by NHOLFE_04418 and NHOLFE_04521 and NHOLFE_04522.
- H+ [extracellular space] + D-Lactate [extracellular space] → H+ [cytosol] + D-Lactate [cytosol]. D lactate transport via proton symport, encoded by NHOLFE_00385.
- Ethanolamine [extracellular space] ⇌ Ethanolamine [cytosol]. Ethanolamine transport via diffusion  extracellular, encoded by NHOLFE_04625.
- Fe2+ [extracellular space] → Fe2+ [cytosol]. Iron  II  transport, encoded by NHOLFE_01998 or NHOLFE_04176.
- Glycine [extracellular space] + Sodium [extracellular space] → Glycine [cytosol] + Sodium [cytosol]. Glycine transport via sodium symport, encoded by NHOLFE_06159.
- Guanosine [extracellular space] + H+ [extracellular space] → Guanosine [cytosol] + H+ [cytosol]. Guanosine transport in via proton symport, encoded by NHOLFE_01261.
- Guanine [extracellular space] ⇌ Guanine [cytosol]. Guanine transport, encoded by NHOLFE_05264.
- H2O [extracellular space] ⇌ H2O [cytosol]. H2O transport via diffusion, spontaneous (no gene).
- H+ [extracellular space] + Potassium [extracellular space] → H+ [cytosol] + Potassium [cytosol]. Potassium reversible transport  via proton symport, encoded by NHOLFE_03679.
- H+ [extracellular space] + Lactose [extracellular space] → H+ [cytosol] + Lactose [cytosol]. Lactose transport via proton symport, no gene assigned.
- L-Lysine [extracellular space] ⇌ L-Lysine [cytosol]. LYStiDF, encoded by NHOLFE_03721.
- H+ [extracellular space] + L-Lactate [extracellular space] → H+ [cytosol] + L-Lactate [cytosol]. L lactate reversible transport via proton symport, encoded by NHOLFE_00385 or NHOLFE_03028.
- H+ [extracellular space] + Sodium [cytosol] → H+ [cytosol] + Sodium [extracellular space]. Sodium proton antiporter  HNA is 11, encoded by NHOLFE_03839.
- Ornithine [extracellular space] ⇌ Ornithine [cytosol]. Ornithine transport via diffusion, encoded by NHOLFE_03721.
- H+ [extracellular space] + L-Proline [extracellular space] → H+ [cytosol] + L-Proline [cytosol]. L proline reversible transport via proton symport, encoded by NHOLFE_04629.
- H+ [extracellular space] + Pyruvate [extracellular space] → H+ [cytosol] + Pyruvate [cytosol]. Pyruvate transport in via proton symport, encoded by NHOLFE_00385.
- H+ [extracellular space] + Spermidine [cytosol] → H+ [cytosol] + Spermidine [extracellular space]. Spermidine transport in via proton antiport, encoded by NHOLFE_01432.
- H+ [extracellular space] + Succinate [extracellular space] → H+ [cytosol] + Succinate [cytosol]. Succinate transport via proton symport, encoded by NHOLFE_03362.
- Thymine [extracellular space] ⇌ Thymine [cytosol]. Thymine reversible transport via facilated diffusion, encoded by NHOLFE_05264.
- Uracil [extracellular space] ⇌ Uracil [cytosol]. Uracil transport via facilated diffusion, encoded by NHOLFE_05264.
- H+ [extracellular space] + Xanthosine [extracellular space] → H+ [cytosol] + Xanthosine [cytosol]. Xanthosine transport in via proton symport, encoded by NHOLFE_01261.
Boundary reactions, extracellular space, both ways: L Arabinitol; Nitric oxide; Pyridoxine.

Genes: NHOLFE_01101, NHOLFE_04679, NHOLFE_06159, NHOLFE_03721, NHOLFE_01117, NHOLFE_01261, NHOLFE_04418, NHOLFE_04521, NHOLFE_04522, NHOLFE_00385, NHOLFE_04625, NHOLFE_01998, NHOLFE_04176, NHOLFE_05264, NHOLFE_03679, NHOLFE_03028, NHOLFE_03839, NHOLFE_04629, NHOLFE_01432, NHOLFE_03362